Path2Models BMID000000140667: Sulfur metabolism
Organism: Desulfotomaculum acetoxidans (strain ATCC 49208 / DSM 771 / VKM B-1644)
13 reactions and 22 genes.
The model assigns no subsystems; reactions are grouped by the KEGG pathway of their KEGG reaction, so a group may be only a fragment of its pathway. Arrows are two-way because the pipeline did not curate directions.

- acetate + L-cysteine zwitterion <=> O-acetyl-L-serine zwitterion + hydrogen sulfide in the intracellular. O3-acetyl-L-serine:hydrogen-sulfide 2-amino-2-carboxyethyltransferase (EC 2.5.1.47, 2.5.1.49, 2.5.1.65, 4.2.99.8), encoded by Dtox_0822 or Dtox_2678 or Dtox_3364 or MetaCyc_GHUF_841_MONOMER or MetaCyc_GHUF_2745_MONOMER or MetaCyc_GHUF_3439_MONOMER.
- CoA + O-acetyl-L-serine zwitterion <=> acetyl-CoA(4-) + L-serine in the intracellular. acetyl-CoA:L-serine O-acetyltransferase (EC 2.3.1.30), encoded by Dtox_0264 or MetaCyc_GHUF_275_MONOMER.
- 3 H2O + hydrogen sulfide + an oxidized electron acceptor <=> 6 H(+) + AH2 + HSO(3)(-) in the intracellular. hydrogen-sulfide:acceptor oxidoreductase (EC 1.8.99.1), encoded by MetaCyc_GHUF_84_MONOMER or MetaCyc_GHUF_1646_MONOMER or MetaCyc_GHUF_1647_MONOMER or MetaCyc_GHUF_1648_MONOMER.
- (O(3)S.S.SO(3))(2-) + H2O + 2 H2O + an oxidized electron acceptor <=> AH2 + 3 HSO(3)(-) in the intracellular. Trithionate: (acceptor) oxidoreductase (EC 1.8.99.3), encoded by MetaCyc_GHUF_84_MONOMER or MetaCyc_GHUF_82_MONOMER or MetaCyc_GHUF_83_MONOMER.
- H(+) + AMP + HSO(3)(-) + FAD <=> adenosine 5'-phosphosulfate + FADH2 in the intracellular. AMP,sulfite:acceptor oxidoreductase (adenosine-5'-phosphosulfate-forming) (EC 1.8.99.2), encoded by Dtox_3577 or Dtox_3578.
- H(+) + ATP + sulfate <=> diphosphate(3-) + adenosine 5'-phosphosulfate in the intracellular. ATP:sulfate adenylyltransferase (EC 2.7.7.4), encoded by Dtox_3579 or MetaCyc_GHUF_3666_MONOMER.
- H(+) + 3'-phosphoadenosine-5'-phosphosulfate + ADP <=> adenosine 5'-phosphosulfate + ATP in the intracellular. ATP:adenylylsulfate 3'-phosphotransferase (EC 2.7.1.25), encoded by Dtox_4087 or Dtox_4134 or MetaCyc_GHUF_4182_MONOMER or MetaCyc_GHUF_4229_MONOMER.
- H2O + 3'-phosphoadenosine-5'-phosphosulfate <=> adenosine 5'-phosphosulfate + phosphate in the intracellular. 3'-Phospho-5'-adenylyl sulfate 3'-phosphohydrolase (EC 3.1.3.7), encoded by Dtox_4087 or Dtox_4134.
- H(+) + sulfate + ADP <=> adenosine 5'-phosphosulfate + phosphate in the intracellular. ADP:sulfate adenylyltransferase (EC 2.7.7.5), encoded by Dtox_3579.
- H2O + adenosine 5'-phosphosulfate <=> 2 H(+) + AMP + sulfate in the intracellular. Adenylylsulfate sulfohydrolase (EC 3.6.2.1), encoded by Dtox_3579.
- H(+) + thioredoxin disulfide + adenosine 3',5'-bisphosphate + HSO(3)(-) <=> thioredoxin + 3'-phosphoadenosine-5'-phosphosulfate in the intracellular. adenosine 3',5'-bisphosphate,sulfite:oxidized-thioredoxin oxidoreductase (3'-phosphoadenosine-5'-phosphosulfate -forming) (EC 1.8.4.8), encoded by MetaCyc_GHUF_1646_MONOMER or MetaCyc_GHUF_1648_MONOMER.
- 8 H(+) + 3 reduced ferredoxin + HSO(3)(-) <=> 3 oxidized ferredoxin + 3 H2O + hydrogen sulfide in the intracellular. Hydrogen-sulfide:ferredoxin oxidoreductase (EC 1.8.7.1), encoded by MetaCyc_GHUF_1646_MONOMER or MetaCyc_GHUF_1648_MONOMER.
- 3 H2O + 3 NADP(+) + hydrogen sulfide <=> 3 H(+) + 3 NADPH + HSO(3)(-) in the intracellular. hydrogen-sulfide:NADP+ oxidoreductase (EC 1.8.1.2, 1.8.2.2), encoded by MetaCyc_GHUF_1646_MONOMER or MetaCyc_GHUF_1648_MONOMER.

Genes: Dtox_3579, MetaCyc_GHUF_3666_MONOMER, Dtox_4087, Dtox_4134, MetaCyc_GHUF_4182_MONOMER, MetaCyc_GHUF_4229_MONOMER, Dtox_0822, Dtox_2678, Dtox_3364, MetaCyc_GHUF_841_MONOMER, MetaCyc_GHUF_2745_MONOMER, MetaCyc_GHUF_3439_MONOMER, Dtox_0264, MetaCyc_GHUF_275_MONOMER, Dtox_3577, Dtox_3578, MetaCyc_GHUF_84_MONOMER, MetaCyc_GHUF_1646_MONOMER, MetaCyc_GHUF_1647_MONOMER, MetaCyc_GHUF_1648_MONOMER, MetaCyc_GHUF_82_MONOMER, MetaCyc_GHUF_83_MONOMER